Tyrosine metabolism in Staphylococcus aureus M0565
Subsystem of AGORA2 Staphylococcus aureus M0565, a genome-scale metabolic model of Staphylococcus aureus M0565, version 2.01. It holds 3 reactions and 4 genes.

1. prephenate dehydrogenase (PPND), EC 1.3.1.12
   Nicotinamide adenine dinucleotide + Prephenate → 3-(4-hydroxyphenyl)pyruvate + Carbon dioxide + Nicotinamide adenine dinucleotide - reduced  (cytosol)
   Genes: 1158687.3.1255_15.peg

2. Tyrosine Transaminase (TYRTA), EC 2.6.1.1, 2.6.1.5, 2.6.1.57, 2.6.1.9
   2-Oxoglutarate + L-tyrosine ⇌ 3-(4-hydroxyphenyl)pyruvate + L-glutamate  (cytosol)
   Genes: 1158687.3.1869_21.peg or 1158687.3.645_17.peg

3. PrephenateNADP+ oxidoreductase(decarboxylating) (PPND2), EC 1.3.1.13
   Nicotinamide adenine dinucleotide phosphate + Prephenate → 3-(4-hydroxyphenyl)pyruvate + Carbon dioxide + Nicotinamide adenine dinucleotide phosphate - reduced  (cytosol)
   Genes: U1W_RS10355

Genes: 1158687.3.1255_15.peg, U1W_RS10355, 1158687.3.1869_21.peg, 1158687.3.645_17.peg